Biotin metabolism in Providencia alcalifaciens
Subsystem of 126385.6 (emmamglass/ProbioticsAndWomensHealth), a genome-scale metabolic model of Providencia alcalifaciens. It holds 7 reactions and 10 genes.
The model file names no subsystems; reactions are grouped by the subsystem or pathway that their identifiers have in BiGG, VMH, KEGG or MetaCyc, so a group may be only a fragment of its pathway.
The model names genes by KEGG entries, such as pft:JBW_03070. These are probably homologs, not this organism's own genes.

1. S-Adenosyl-L-Methionine:Malonyl-Coa O-Methyltransferase (rxn16385_c), EC 2.1.1.197
   S-Adenosyl-L-methionine + Malonyl-CoA <-> Malonyl-CoA methyl ester + S-Adenosyl-homocysteine  (cytosol)
   Genes: pft:JBW_03070 or xom:XOO2838 or pala:CO695_18295

2. 6-Carboxyhexanoyl-Coa:L-Alanine C-Carboxyhexanoyltransferase (Decarboxylating) (rxn02297_c), EC 2.3.1.47
   Pimeloyl-CoA + L-Alanine + H+ <-> 8-Amino-7-oxononanoate + CoA + CO2  (cytosol)
   Genes: pala:CO695_18300

3. 7,8-diaminonanoate transaminase (rxn27779_c), EC 2.6.1.62
   S-Adenosyl-L-methionine + 8-Amino-7-oxononanoate <-> S-Adenosyl-4-methylthio-2-oxobutanoate + 7-8-Diaminononanoate  (cytosol)
   Genes: pala:CO695_18310

4. 7,8-Diaminononanoate:carbon-dioxide cyclo-ligase (rxn27785_c), EC 6.3.3.3
   7-8-Diaminononanoate + ATP + CO2 -> Dethiobiotin + ADP + Phosphate + 3 H+  (cytosol)
   Genes: pala:CO695_14485 or sgl:SG1466 or pala:CO695_18290

5. Pimelyl-[Acyl-Carrier Protein] Methyl Ester Hydrolase (rxn16573_c), EC 3.1.1.85
   O-[S-(6-methoxycarbonylhexanoyl)pantetheine-4'-phosphoryl]-L-serine(1-) residue + H2O <-> 7-Hydroxy-7-oxoheptanoyl-[acyl-carrier protein] + Methanol  (cytosol)
   Genes: pala:CO695_03655

6. Biotin:CoA ligase (AMP-forming) (rxn00792_c), EC 6.2.1.11, 6.3.4.10, 6.3.4.11
   BIOT + ATP -> Biotinyl-5-AMP + PPi  (cytosol)
   Genes: pala:CO695_05355

7. Biotinyl-5'-AMP:apo-[carboxylase] ligase (AMP-forming) (rxn06864_c), EC 6.3.4.10, 6.3.4.11, 6.3.4.15
   Apo-[carboxylase] + Biotinyl-5-AMP <-> AMP + 2 H+ + Holo-[carboxylase]  (cytosol)
   Genes: pala:CO695_05355